AGORA2 Staphylococcus epidermidis FRI909: Methionine and cysteine metabolism
Organism: Staphylococcus epidermidis FRI909
24 reactions and 34 genes.

- 5 Methyltetrahydropteroyltri L glutamate + S-Adenosyl-L-homocysteine + H+ ⇌ S-Adenosyl-L-methionine + Tetrahydropteroyltri L glutamate in the cytosol. Methyltransferase (EC 2.1.1.-), encoded by GSEF_RS01040. MetaNetX MNXR29256.
- 3 S-Adenosyl-L-methionine ⇌ 3 5-Methylthioadenosine + 4 H+ + Nicotianamine in the cytosol. S-adenosyl-L-methionine:S-adenosyl-L-methionine 3-amino-3-carboxypropyltransferase, encoded by WP_002447725.1 or cysK or GSEF_RS00545.
- S-Adenosyl-L-homocysteine + H2O ⇌ Adenosine + L-homocysteine in the cytosol. Adenosylhomocysteinase (EC 3.3.1.1), encoded by WP_002458564.1. MetaNetX MNXR578.
- L-homocysteine + L-serine → L-cystathionine + H2O in the cytosol. Cystathionine Beta-Synthase (EC 4.2.1.22), encoded by 764544.3.2134_8.peg or 764544.3.2299_5.peg. Rhea 10115; KEGG R01290; MetaNetX MNXR97019.
- L-cystathionine + H2O → 2-Oxobutanoate + L-cysteine + Ammonium in the cytosol. Cystathionine G-Lyase (EC 4.4.1.1), encoded by GSEF_RS01315. Rhea 14008; KEGG R01001; MetaNetX MNXR97012.
- H2O + O-Succinyl-L-homoserine ⇌ 2-Oxobutanoate + H+ + Ammonium + Succinate in the cytosol. O-succinylhomoserine lyase (elimination), reversible (EC 4.2.99.9), encoded by WP_002458584.1 or WP_002447675.1 or GSEF_RS01055. MetaNetX MNXR84197.
- L-cysteine + O-Succinyl-L-homoserine ⇌ L-cystathionine + H+ + Succinate in the cytosol. O-succinylhomoserine lyase reversible (EC 4.2.99.9), encoded by WP_002458584.1 or GSEF_RS01055 or WP_002447675.1. MetaNetX MNXR15065.
- L-cystathionine + H2O → L-homocysteine + Ammonium + Pyruvate in the cytosol. cystathionine b-lyase (EC 4.4.1.8), encoded by 764544.3.2191_18.peg. MetaNetX MNXR93712.
- 5 Methyltetrahydropteroyltri L glutamate + L-homocysteine → L-methionine + Tetrahydropteroyltri L glutamate in the cytosol. 5 methyltetrahydropteroyltriglutamate homocysteine S methyltransferase (EC 2.1.1.14), encoded by 764544.3.2193_18.peg. MetaNetX MNXR7613.
- ATP + H2O + L-methionine → S-Adenosyl-L-methionine + phosphate + Diphosphate in the cytosol. Methionine Adenosyltransferase (EC 2.5.1.6), encoded by GSEF_RS05940. Rhea 21083; KEGG R00177; MetaNetX MNXR101407.
- L-Methionine Sulfoxide + Reduced thioredoxin ⇌ H2O + L-methionine + Oxidized thioredoxin in the cytosol. L-methionine-S-oxide reductase, reversible (EC 1.8.4.13, 1.8.4.14), encoded by GSEF_RS02795 or GSEF_RS07440. MetaNetX MNXR83306.
- O-Acetyl-L-serine + Reduced thioredoxin + thiosulfate(2-) ⇌ Acetate + L-cysteine + H+ + Sulfite + Oxidized thioredoxin in the cytosol. cysteine synthase (Thiosulfate) (EC 2.5.1.47), encoded by GSEF_RS00545 or WP_002447725.1 or cysK. MetaNetX MNXR82091.
- L-cysteine + H2O → Hydrogen sulfide + Ammonium + Pyruvate in the cytosol. Cysteine Desulfhydrase (EC 4.4.1.1), encoded by GSEF_RS01315 or (GSEF_RS01050 or WP_002447674.1). MetaNetX MNXR82085.
- O-Acetyl-L-serine + Hydrogen sulfide → Acetate + L-cysteine + H+ in the cytosol. cysteine synthase (EC 2.5.1.47), encoded by 764544.3.2134_8.peg or 764544.3.2299_5.peg. MetaNetX MNXR30965.
- O-Acetyl-L-homoserine + L-cysteine → Acetate + L-cystathionine + H+ in the cytosol. O-Acetyl-L-homoserine succinate-lyase (adding cysteine) (EC 2.5.1.48), encoded by 764544.3.2190.peg. MetaNetX MNXR79604.
- 3-mercaptopyruvate + Sulfite → Pyruvate + thiosulfate(2-) in the cytosol. 3-Mercaptopyruvate:Cyanide Sulfurtransferase (EC 2.8.1.2), encoded by GSEF_RS04225. Rhea 21743; KEGG R03105.
- S-Adenosyl-L-homocysteine + H2O ⇌ Adenine + S-Ribosyl-L-homocysteine in the cytosol. S-adenosylhomocysteine nucleosidase reversible (EC 3.2.2.9), encoded by GSEF_RS06695 and GSEF_RS06695. MetaNetX MNXR579.
- S-Ribosyl-L-homocysteine → 4,5-dihydroxy-2,3-pentanedione + L-homocysteine in the cytosol. S-ribosylhomocysteine cleavage enzyme (EC 4.4.1.21), encoded by EQW00_RS04040 or GSEF_RS00190. MetaNetX MNXR4623.
- Acetyl-CoA + L-homoserine ⇌ O-Acetyl-L-homoserine + CoA in the cytosol. homoserine O-trans-acetylase (EC 2.3.1.31), encoded by 764544.3.2014.peg. MetaNetX MNXR3046.
- 3-Mercaptolactate + NAD+ ⇌ H+ + 3-mercaptopyruvate + NADH in the cytosol. 3-Mercaptolactate:NAD+ Oxidoreductase (EC 1.1.1.27), encoded by GSEF_RS03280 or GSEF_RS00720 or WP_002458258.1 or WP_002458662.1. MetaNetX MNXR69411.
- hydrogen cyanide + 3-mercaptopyruvate → H+ + Pyruvate + thiocyanate in the cytosol. 3-Mercaptopyruvate Sulfurtransferase (EC 2.8.1.2), encoded by GSEF_RS04225. KEGG R03106; MetaNetX MNXR101422.
- Phosphoadenosine phosphosulfate + Reduced thioredoxin → 2 H+ + adenosine 3,5-bismonophosphate(4-) + Sulfite + Oxidized thioredoxin in the cytosol. RE3009C, encoded by GSEF_RS03130 and GSEF_RS03130. MetaNetX MNXR83571.
- Acetyl-CoA + L-serine → O-Acetyl-L-serine + CoA in the cytosol. Serine acetyltransferase (EC 2.3.1.30), encoded by 764544.3.2245_1.peg or 764544.3.502_3.peg. MetaNetX MNXR4808.
- L-serine → Ammonium + Pyruvate in the cytosol. L-Serine Ammonia-Lyase Ec:4.3.1.17, encoded by WP_001832363.1 or (GSEF_RS03580 and GSEF_RS03575). MetaNetX MNXR84190.